One subsystem of SRR9274796.asm1 (Gibbons-Lab/2021_microbiome_course_data), a genome-scale metabolic model of an organism or community that the file does not name: 10 reactions and 13 genes.
The model file names no subsystems; reactions are grouped by the subsystem or pathway that their identifiers have in BiGG, VMH, KEGG or MetaCyc, so a group may be only a fragment of its pathway.

1. (S)-alpha-hydroxyglutarate dehydrogenase, EC 1.1.1.272, 1.1.1.399
   (S)-2-Hydroxyglutarate + Nicotinamide adenine dinucleotide <-> 2-Oxoglutarate + H+ + Nicotinamide adenine dinucleotide - reduced  (cytosol)
   Genes: k141_12_22
   MetaNetX MNXR95630

2. Glycerate kinase, EC 2.7.1.165, 2.7.1.31
   ATP + (R)-Glycerate -> D-Glycerate 2-phosphate + ADP + H+  (cytosol)
   Genes: k141_51_46
   Rhea 27377, 27378; KEGG R08572; MetaNetX MNXR100329

3. Homoserine dehydrogenase  NADH   irreversible, EC 1.1.1.3
   L-Aspartate 4-semialdehyde + H+ + Nicotinamide adenine dinucleotide - reduced -> L-Homoserine + Nicotinamide adenine dinucleotide  (cytosol)
   Genes: k141_8_19
   Rhea 15757, 15758; KEGG R01773; MetaNetX MNXR100735

4. Phosphoglycerate dehydrogenase, EC 1.1.1.95
   3-Phospho-D-glycerate + Nicotinamide adenine dinucleotide -> 3-Phosphohydroxypyruvate + H+ + Nicotinamide adenine dinucleotide - reduced  (cytosol)
   Genes: k141_12_22 or k141_31_2 or k141_40_47 or (k141_12_22 and k141_40_47)
   Rhea 12641, 12642; KEGG R01513; MetaNetX MNXR102527

5. Phosphoserine transaminase, EC 2.6.1.52
   3-Phosphohydroxypyruvate + L-Glutamate -> 2-Oxoglutarate + O-Phospho-L-serine  (cytosol)
   Genes: k141_22_112
   Rhea 14329, 14330; KEGG R04173; MetaNetX MNXR103225

6. Phosphoserine phosphatase (L-serine), EC 3.1.3.3
   H2O + O-Phospho-L-serine -> Phosphate + L-Serine  (cytosol)
   Genes: k141_56_41 or k141_59_28 or (k141_45_73 and k141_56_41)
   Rhea 21208, 21209; KEGG R00582; MetaNetX MNXR103260

7. Glycine hydroxymethyltransferase, reversible, EC 2.1.2.1
   L-Serine + 5,6,7,8-Tetrahydrofolate <-> Glycine + H2O + 5,10-Methylenetetrahydrofolate  (cytosol)
   Genes: k141_54_58
   Rhea 15481, 15482; KEGG R00945; MetaNetX MNXR100142

8. L-serine deaminase, EC 4.3.1.15, 4.3.1.17, 4.3.1.19
   L-Serine -> Ammonium + Pyruvate  (cytosol)
   Genes: k141_10_15 or k141_54_41
   Rhea 19169, 19170; KEGG R00220, R00223; MetaNetX MNXR104339

9. D-serine deaminase, EC 4.3.1.18
   D-Serine -> Ammonium + Pyruvate  (cytosol)
   Genes: k141_54_41
   Rhea 13977, 13978; KEGG R00221; MetaNetX MNXR104338

10. L-threonine dehydrogenase, EC 1.1.1.103
   Nicotinamide adenine dinucleotide + L-Threonine -> L-2-Amino-3-oxobutanoate + H+ + Nicotinamide adenine dinucleotide - reduced  (cytosol)
   Genes: k141_22_98
   Rhea 13161, 13162; KEGG R01465; MetaNetX MNXR103402

Subsystem: Glycine and Serine Metabolism